One subsystem of AGORA2 Streptococcus mutans TCI 86, a genome-scale metabolic model of Streptococcus mutans TCI 86, version 2.01: 11 reactions and 18 genes.

1. 6-phospho-beta-galactosidase, EC 3.2.1.85
   H2O + Lactose 6-phosphate <=> 6-Phospho-D-galactose + D-glucose  (cytosol)

2. 6-phospho-beta-galactosidase, EC 3.2.1.85
   H2O + Lactose 6-phosphate <=> 6-Phospho-D-galactose + beta D-glucose  (cytosol)
   Genes: K5I_RS0106440 or WP_019323296.1

3. galactose-6-phosphate isomerase, EC 5.3.1.26
   6-Phospho-D-galactose <=> D-Tagatose 6-phosphate  (cytosol)
   Genes: K5I_RS0106470 or K5I_RS0106465

4. 2-dehydro-3-deoxy-6-phosphogalactonate aldolase, EC 4.1.2.21
   2-Dehydro-3-deoxy-D-galactonate 6-phosphate <=> Glyceraldehyde 3-phosphate + Pyruvate  (cytosol)
   Genes: WP_002296926.1 or K5I_RS0104230

5. Tagatose-bisphosphate aldolase, EC 4.1.2.40
   D-Tagatose 1,6-biphosphate <=> Dihydroxyacetone phosphate + Glyceraldehyde 3-phosphate  (cytosol)
   Genes: K5I_RS0106455 or K5I_RS0100515

6. Galactokinase, EC 2.7.1.6
   ATP + D-Galactose => ADP + D-galactopyranose 1-phosphate + H+  (cytosol)
   Genes: K5I_RS0103870 or WP_019323189.1

7. Galactose-1-Phosphate Uridylyltransferase, EC 2.7.7.10, 2.7.7.64
   D-galactopyranose 1-phosphate + H+ + UTP <=> Diphosphate + UDP-D-galactose(2-)  (cytosol)
   Genes: WP_019323190.1 or K5I_RS0103875

8. UDPglucose 4-Epimerase, EC 5.1.3.2
   UDPglucose <=> UDP-D-galactose(2-)  (cytosol)
   Genes: K5I_RS0108920 or K5I_RS0103880 or WP_019323403.1

9. UDPglucose-Hexose-1-Phosphate Uridylyltransferase, EC 2.7.7.12
   D-galactopyranose 1-phosphate + UDPglucose <=> D-Glucose 1-phosphate + UDP-D-galactose(2-)  (cytosol)

10. UTP-Glucose-1-Phosphate Uridylyltransferase, EC 2.7.7.9
   D-Glucose 1-phosphate + H+ + UTP <=> Diphosphate + UDPglucose  (cytosol)
   Genes: galU or K5I_RS0101330

11. 1,4-Lactone hydroxyacylhydrolase
   1,4-Lactone + H2O <=> 4-Hydroxyacid + H+  (cytosol)
   Genes: WP_019316659.1

Genes: K5I_RS0106440, WP_019323296.1, WP_002296926.1, K5I_RS0104230, K5I_RS0106470, K5I_RS0106465, K5I_RS0103870, WP_019323189.1, WP_019323190.1, K5I_RS0103875, galU, K5I_RS0101330, WP_019316659.1, K5I_RS0106455, K5I_RS0100515, K5I_RS0108920, K5I_RS0103880, WP_019323403.1

Subsystem: Galactose metabolism